One subsystem of TBhypometabat3838Balanced (celawson87/reverseEcology), a genome-scale metabolic model of an organism or community that the file does not name: 19 reactions and 1 gene.

1. Dipeptide transport via ABC system (met-ala), EC 3.A.1.5.-
   ATP [cytoplasm] + H2O [cytoplasm] + met-L-ala-L [extracellular] → ADP [cytoplasm] + H+ [cytoplasm] + met-L-ala-L [cytoplasm] + Phosphate [cytoplasm]
   Genes: kb|g.250090.CDS.299

2. Dipeptide transport via ABC system (ala-leu), EC 3.6.3.23, 3.A.1.5.-
   ATP [cytoplasm] + H2O [cytoplasm] + Ala-Leu [extracellular] → ADP [cytoplasm] + H+ [cytoplasm] + Phosphate [cytoplasm] + Ala-Leu [cytoplasm]
   Genes: kb|g.250090.CDS.299

3. Gly-Cys ABC transporters, EC 3.A.1.5.-
   ATP [cytoplasm] + H2O [cytoplasm] + Gly-Cys [extracellular] → ADP [cytoplasm] + H+ [cytoplasm] + Phosphate [cytoplasm] + Gly-Cys [cytoplasm]
   Genes: kb|g.250090.CDS.299

4. Gly-Try ABC transporters, EC 3.A.1.5.-
   ATP [cytoplasm] + H2O [cytoplasm] + Gly-Tyr [extracellular] → ADP [cytoplasm] + H+ [cytoplasm] + Phosphate [cytoplasm] + Gly-Tyr [cytoplasm]
   Genes: kb|g.250090.CDS.299

5. Dipeptide transport via ABC system (cgly), EC 3.6.3.23, 3.A.1.5.-
   ATP [cytoplasm] + H2O [cytoplasm] + Cys-Gly [extracellular] → ADP [cytoplasm] + H+ [cytoplasm] + Phosphate [cytoplasm] + Cys-Gly [cytoplasm]
   Genes: kb|g.250090.CDS.299

6. Dipeptide transport via ABC system (ala-glu), EC 3.A.1.5.-
   ATP [cytoplasm] + H2O [cytoplasm] + ala-L-glu-L [extracellular] → ADP [cytoplasm] + H+ [cytoplasm] + Phosphate [cytoplasm] + ala-L-glu-L [cytoplasm]
   Genes: kb|g.250090.CDS.299

7. Dipeptide transport via ABC system (gly-asp), EC 3.6.3.23
   ATP [cytoplasm] + H2O [cytoplasm] + gly-asp-L [extracellular] → ADP [cytoplasm] + H+ [cytoplasm] + Phosphate [cytoplasm] + gly-asp-L [cytoplasm]
   Genes: kb|g.250090.CDS.299

8. Dipeptide transport via ABC system (ala-his), EC 3.6.3.23, 3.A.1.5.-
   ATP [cytoplasm] + H2O [cytoplasm] + Ala-His [extracellular] → ADP [cytoplasm] + H+ [cytoplasm] + Phosphate [cytoplasm] + Ala-His [cytoplasm]
   Genes: kb|g.250090.CDS.299

9. Gly-Leu ABC transporters, EC 3.A.1.5.-
   ATP [cytoplasm] + H2O [cytoplasm] + Gly-Leu [extracellular] → ADP [cytoplasm] + H+ [cytoplasm] + Phosphate [cytoplasm] + Gly-Leu [cytoplasm]
   Genes: kb|g.250090.CDS.299

10. Dipeptide transport via ABC system (ala-asp), EC 3.6.3.23, 3.A.1.5.-
   ATP [cytoplasm] + H2O [cytoplasm] + ala-L-asp-L [extracellular] → ADP [cytoplasm] + H+ [cytoplasm] + Phosphate [cytoplasm] + ala-L-asp-L [cytoplasm]
   Genes: kb|g.250090.CDS.299

11. Dipeptide transport via ABC system (ala-gln), EC 3.6.3.23, 3.A.1.5.-
   ATP [cytoplasm] + H2O [cytoplasm] + Ala-Gln [extracellular] → ADP [cytoplasm] + H+ [cytoplasm] + Phosphate [cytoplasm] + Ala-Gln [cytoplasm]
   Genes: kb|g.250090.CDS.299

12. Dipeptide transport via ABC system (gly-glu)
   ATP [cytoplasm] + H2O [cytoplasm] + gly-glu-L [extracellular] → ADP [cytoplasm] + H+ [cytoplasm] + Phosphate [cytoplasm] + gly-glu-L [cytoplasm]
   Genes: kb|g.250090.CDS.299

13. Dipeptide transport via ABC system (gly-gln), EC 3.6.3.23, 3.A.1.5.-
   ATP [cytoplasm] + H2O [cytoplasm] + Gly-Gln [extracellular] → ADP [cytoplasm] + H+ [cytoplasm] + Phosphate [cytoplasm] + Gly-Gln [cytoplasm]
   Genes: kb|g.250090.CDS.299

14. Dipeptide transport via ABC system (gly-asn), EC 3.A.1.5.-
   ATP [cytoplasm] + H2O [cytoplasm] + gly-asn-L [extracellular] → ADP [cytoplasm] + H+ [cytoplasm] + Phosphate [cytoplasm] + gly-asn-L [cytoplasm]
   Genes: kb|g.250090.CDS.299

15. Dipeptide transport via ABC system (ala-gly), EC 3.6.3.23, 3.A.1.5.-
   ATP [cytoplasm] + H2O [cytoplasm] + L-alanylglycine [extracellular] → ADP [cytoplasm] + H+ [cytoplasm] + Phosphate [cytoplasm] + L-alanylglycine [cytoplasm]
   Genes: kb|g.250090.CDS.299

16. Dipeptide transport via ABC system (gly-met), EC 3.6.3.23, 3.A.1.5.-
   ATP [cytoplasm] + H2O [cytoplasm] + Gly-Met [extracellular] → ADP [cytoplasm] + H+ [cytoplasm] + Phosphate [cytoplasm] + Gly-Met [cytoplasm]
   Genes: kb|g.250090.CDS.299

17. Gly-Phe ABC transporters, EC 3.A.1.5.-
   ATP [cytoplasm] + H2O [cytoplasm] + Gly-Phe [extracellular] → ADP [cytoplasm] + H+ [cytoplasm] + Phosphate [cytoplasm] + Gly-Phe [cytoplasm]
   Genes: kb|g.250090.CDS.299

18. Dipeptide transport via ABC system (ala-thr), EC 3.A.1.5.-
   ATP [cytoplasm] + H2O [cytoplasm] + ala-L-Thr-L [extracellular] → ADP [cytoplasm] + H+ [cytoplasm] + ala-L-Thr-L [cytoplasm] + Phosphate [cytoplasm]
   Genes: kb|g.250090.CDS.299

19. Dipeptide transport via ABC system (gly-pro-L), EC 3.A.1.5.-
   ATP [cytoplasm] + H2O [cytoplasm] + gly-pro-L [extracellular] → ADP [cytoplasm] + H+ [cytoplasm] + Phosphate [cytoplasm] + gly-pro-L [cytoplasm]
   Genes: kb|g.250090.CDS.299

Subsystem: ABC transporter dipeptide (TC 3.A.1.5.2)